Exchange and demand reactions in Acinetobacter soli
Subsystem of KBase model GCF_001953195.1, a genome-scale metabolic model of Acinetobacter soli. It holds 129 reactions.

Boundary reactions, extracellular space, leaves the system: Gly-Gln; L-Serine; BET; Gly-Cys; D-Alanine; L-Aspartate; GABA; Cytosine; D-Mannitol; Ubiquinone-8; L-methionine R-oxide; Sulfoacetate; Deoxyguanosine; hexanesulfonate; Acetoacetate; Gly-Met; Taurine; Thymidine; Cyanate; L-Cysteate; Inosine; gly-asp-L; Vitamin B12; N-Acetyl-D-glucosamine; L-Alanine; Fumarate; D-Glucarate; Deoxycytidine; Gly-Phe; Butyrate; Ornithine; Isethionate; Thiamin; D-Methionine; Sorbitol; Hg2+; Sucrose; Maltose; Nitrite; MOPS; Ala-His; Adenosine; Uracil; Ursin; Uridine; Cys-Gly; H2S2O3; L-Malate; L-Valine; Ala-Gln; Cd2+; Cbl; L-alanylglycine; Ala-Leu; L-Methionine S-oxide; L-Glutamate; GLUM; Pb; L-Methionine; Allantoin; CO2; Succinate; Vitamin B12r; L-Arginine; Gly-Tyr; (R)-3-Hydroxybutanoate; ala-L-asp-L; Gly-Leu; methanesulfonate; ala-L-glu-L; L-Lysine; Nitrate; Ferrichrome; gly-glu-L; Cytidine; Deoxyadenosine; met-L-ala-L; Malonate; ocdca; D-Mucic acid; L-Tyrosine; Deoxyinosine; Palmitate; L-Tryptophan; L-Leucine; Ubiquinol-8; 4-Hydroxy-benzylalcohol; gly-pro-L; Myristic acid; PPi; TRHL; L-Proline; Deoxyuridine; ethanesulfonate; Glycine; Salicin; L-Isoleucine; Dulcose; D-Mannose; L-Phenylalanine; L-Lactate; XAN; HYXN; D-Serine; butanesulfonate; Choline; ala-L-Thr-L; gly-asn-L; D-Fructose.

Boundary reactions, extracellular space, both ways: Fe2+; Ca2+; O2; H+; Sulfate; Cl-; Mn2+; fe3; K+; Co2+; Phosphate; Cu2+; Zn2+; Mg; D-Glucose; NH3; Na+; H2O.

Boundary reactions, cytosol, leaves the system: Biomass; S-Adenosyl-4-methylthio-2-oxobutanoate.